Path2Models BMID000000141443: Aminobenzoate degradation
Organism: Neisseria meningitidis serogroup C / serotype 2a (strain ATCC 700532 / FAM18)
1 reaction and 1 gene.
The model assigns no subsystems; reactions are grouped by the KEGG pathway of their KEGG reaction, so a group may be only a fragment of its pathway. Arrows are two-way because the pipeline did not curate directions.

- 2 H2O + benzonitrile <=> NH4(+) + benzoate in the intracellular. Nitrile aminohydrolase (EC 3.5.5.1, 3.5.5.5, 3.5.5.7), encoded by NMC1720. KEGG R05591.